One subsystem of Clostridium_innocuum_HFG2 (aitorres2/Analysis-of-Metabolic-Interactions-in-a-Synthetic-Consortium-Including-Butyrogenic-Gut-Microbes), a genome-scale metabolic model of [Clostridium] innocuum: 4 reactions and 1 gene.

reaction | equation | compartment | EC | gene rule | PMID
3beta-hydroxycholanate 3-dehydrogenase (NAD+) forming isoLCA | NAD + Isolithocholate <=> H+ + NADH + 3-Oxo-5beta-cholanate | cytosol | 1.1.1.357 | contig_5_74937_74131 | -
3beta-hydroxycholanate 3-dehydrogenase (NADP+) forming isoLCA | NADP + Isolithocholate <=> H+ + NADPH + 3-Oxo-5beta-cholanate | cytosol | 1.1.1.357 | contig_5_74937_74131 | -
3beta-hydroxycholanate 3-dehydrogenase (NAD+) forming isoDCA | NAD + 3beta,12alpha-dihydroxy-5beta-cholan-24-oate <=> H+ + NADH + (5beta,12alpha)-12-hydroxy-3-oxocholan-24-oate | cytosol | 1.1.1.357 | contig_5_74937_74131 | -
3beta-hydroxycholanate 3-dehydrogenase (NADP+) forming isoDCA | NADP + 3beta,12alpha-dihydroxy-5beta-cholan-24-oate <=> H+ + NADPH + (5beta,12alpha)-12-hydroxy-3-oxocholan-24-oate | cytosol | 1.1.1.357 | contig_5_74937_74131 | -

Subsystem: brassinolide biosynthesis II